One subsystem of Bekaert2010_dog_inferred_metabolic_network (BioModels MODEL1008120006), a genome-scale metabolic model of Canis lupus familiaris: 231 reactions (part 4 of 4).

179. L-glutamate secretion via secretory vesicle (ATP driven)
   ATP_C10H12N5O13P3 [cytosol] + L-Glutamate_C5H8NO4 [cytosol] + H2O_H2O [cytosol] => Phosphate_HO4P [cytosol] + ADP_C10H12N5O10P2 [cytosol] + L-Glutamate_C5H8NO4 [extraorganism] + H+_H [cytosol]

180. ISO_514, EC 3.5.4.16
   GTP_C10H12N5O14P3 [cytosol] + H2O_H2O [cytosol] + H2O_H2O [nucleus] + GTP_C10H12N5O14P3 [nucleus] => Formate_CH1O2 [cytosol] + 2-Amino-4-hydroxy-6-(erythro-1,2,3-trihydroxypropyl)dihydropteridine triphosphate_C9H12N5O13P3 [nucleus] + H+_H [nucleus] + 2-Amino-4-hydroxy-6-(erythro-1,2,3-trihydroxypropyl)dihydropteridine triphosphate_C9H12N5O13P3 [cytosol] + Formate_CH1O2 [nucleus] + H+_H [cytosol]

181. ISO_652, EC 4.2.3.12
   2-Amino-4-hydroxy-6-(erythro-1,2,3-trihydroxypropyl)dihydropteridine triphosphate_C9H12N5O13P3 [nucleus] + 2-Amino-4-hydroxy-6-(erythro-1,2,3-trihydroxypropyl)dihydropteridine triphosphate_C9H12N5O13P3 [cytosol] => Inorganic triphosphate_HO10P3 [nucleus] + 6-Pyruvoyl-5,6,7,8-tetrahydropterin [cytosol] + Inorganic triphosphate_HO10P3 [cytosol] + 6-Pyruvoyl-5,6,7,8-tetrahydropterin [nucleus]

182. ISO_353, EC 3.1.4.17
   cAMP_C10H11N5O6P [cytosol] + 3',5'-Cyclic GMP_C10H11N5O7P [GolgiApparatus] + 2 H2O_H2O [GolgiApparatus] + cAMP_C10H11N5O6P [GolgiApparatus] + 3',5'-Cyclic GMP_C10H11N5O7P [cytosol] + 2 H2O_H2O [cytosol] => GMP_C10H12N5O8P [cytosol] + AMP_C10H12N5O7P [GolgiApparatus] + 2 H+_H [GolgiApparatus] + GMP_C10H12N5O8P [GolgiApparatus] + AMP_C10H12N5O7P [cytosol] + 2 H+_H [cytosol]

183. ISO_603, EC 3.2.1.24, 2.4.1.41
   UDP-N-acetyl-D-galactosamine_C17H25N3O17P2 [GolgiApparatus] + protein-linked serine or threonine residue (O-glycosylation site)_XH [GolgiApparatus] + 2 H2O_H2O [cytosol] + (alpha-D-mannosyl)2-beta-D-mannosyl-N-acetylglucosamine_C26H45NO21 [cytosol] => UDP_C9H11N2O12P2 [GolgiApparatus] + H+_H [GolgiApparatus] + beta-1,4-mannose-N-acetylglucosamine_C14H25NO11 [cytosol] + 2 D-Mannose_C6H12O6 [cytosol] + Tn antigen_C8H14NO5X [GolgiApparatus]

184. ISO_937
   5 ATP_C10H12N5O13P3 [cytosol] + phosphatidylethanolamine (homo sapiens)_C5H12NO4PFULLRCO2FULLR2CO2 [cytosol] + phosphatidylethanolamine (homo sapiens)_C5H12NO4PFULLRCO2FULLR2CO2 [extraorganism] + 5 H2O_H2O [cytosol] + phosphatidylserine (homo sapiens)_C6H11NO6PFULLRCO2FULLR2CO2 [extraorganism] + Phosphatidylcholine (homo sapiens)_C8H18NO4PFULLRCO2FULLR2CO2 [mitochondria] + phosphatidylserine (homo sapiens)_C6H11NO6PFULLRCO2FULLR2CO2 [cytosol] => 5 Phosphate_HO4P [cytosol] + Phosphatidylcholine (homo sapiens)_C8H18NO4PFULLRCO2FULLR2CO2 [cytosol] + phosphatidylethanolamine (homo sapiens)_C5H12NO4PFULLRCO2FULLR2CO2 [mitochondria] + phosphatidylethanolamine (homo sapiens)_C5H12NO4PFULLRCO2FULLR2CO2 [cytosol] + 5 ADP_C10H12N5O10P2 [cytosol] + phosphatidylserine (homo sapiens)_C6H11NO6PFULLRCO2FULLR2CO2 [mitochondria] + 5 H+_H [cytosol] + phosphatidylserine (homo sapiens)_C6H11NO6PFULLRCO2FULLR2CO2 [cytosol]

185. ISO_270
   4 ATP_C10H12N5O13P3 [cytosol] + phosphatidylethanolamine (homo sapiens)_C5H12NO4PFULLRCO2FULLR2CO2 [cytosol] + phosphatidylethanolamine (homo sapiens)_C5H12NO4PFULLRCO2FULLR2CO2 [extraorganism] + 4 H2O_H2O [cytosol] + phosphatidylserine (homo sapiens)_C6H11NO6PFULLRCO2FULLR2CO2 [extraorganism] + phosphatidylserine (homo sapiens)_C6H11NO6PFULLRCO2FULLR2CO2 [cytosol] => 4 Phosphate_HO4P [cytosol] + phosphatidylethanolamine (homo sapiens)_C5H12NO4PFULLRCO2FULLR2CO2 [mitochondria] + phosphatidylethanolamine (homo sapiens)_C5H12NO4PFULLRCO2FULLR2CO2 [cytosol] + 4 ADP_C10H12N5O10P2 [cytosol] + phosphatidylserine (homo sapiens)_C6H11NO6PFULLRCO2FULLR2CO2 [mitochondria] + 4 H+_H [cytosol] + phosphatidylserine (homo sapiens)_C6H11NO6PFULLRCO2FULLR2CO2 [cytosol]

186. ISO_526, EC 2.1.1.17
   phosphatidylethanolamine (homo sapiens)_C5H12NO4PFULLRCO2FULLR2CO2 [mitochondria] + 3 S-Adenosyl-L-methionine_C15H23N6O5S [mitochondria] + phosphatidylethanolamine (homo sapiens)_C5H12NO4PFULLRCO2FULLR2CO2 [endoplasmicReticulum] + 3 S-Adenosyl-L-methionine_C15H23N6O5S [endoplasmicReticulum] => 3 S-Adenosyl-L-homocysteine_C14H20N6O5S [mitochondria] + 3 S-Adenosyl-L-homocysteine_C14H20N6O5S [endoplasmicReticulum] + Phosphatidylcholine (homo sapiens)_C8H18NO4PFULLRCO2FULLR2CO2 [mitochondria] + 3 H+_H [endoplasmicReticulum] + 3 H+_H [mitochondria] + Phosphatidylcholine (homo sapiens)_C8H18NO4PFULLRCO2FULLR2CO2 [endoplasmicReticulum]

187. S-Adenosyl-L-methionine reversible transport, mitochondrial
   S-Adenosyl-L-homocysteine_C14H20N6O5S [mitochondria] + S-Adenosyl-L-methionine_C15H23N6O5S [cytosol] <=> S-Adenosyl-L-homocysteine_C14H20N6O5S [cytosol] + S-Adenosyl-L-methionine_C15H23N6O5S [mitochondria]

188. ISO_532, EC 3.2.1.14
   chitin_C24H41N3O16 [cytosol] + 2 H2O_H2O [extraorganism] + 2 H2O_H2O [cytosol] + chitin_C24H41N3O16 [extraorganism] => 3 N-Acetyl-D-glucosamine_C8H15NO6 [cytosol] + 3 N-Acetyl-D-glucosamine_C8H15NO6 [extraorganism]

189. ISO_707, EC 3.1.4.17
   3',5'-Cyclic GMP_C10H11N5O7P [cytosol] + H2O_H2O [cytosol] + H2O_H2O [nucleus] + 3',5'-Cyclic GMP_C10H11N5O7P [nucleus] => GMP_C10H12N5O8P [cytosol] + H+_H [nucleus] + GMP_C10H12N5O8P [nucleus] + H+_H [cytosol]

190. ISO_371
   cAMP_C10H11N5O6P [cytosol] + 2 ATP_C10H12N5O13P3 [cytosol] + 3',5'-Cyclic GMP_C10H11N5O7P [cytosol] + 2 H2O_H2O [cytosol] => 2 Phosphate_HO4P [cytosol] + cAMP_C10H11N5O6P [extraorganism] + 2 ADP_C10H12N5O10P2 [cytosol] + 2 H+_H [cytosol] + 3',5'-Cyclic GMP_C10H11N5O7P [extraorganism]

191. ISO_345, EC 1.8.3.1, 3.2.1.113
   2 (alpha-D-mannosyl)7-beta-D-mannosyl-diacetylchitobiosyl-L-asparagine, isoform B (protein)_C64H107N2O50X [GolgiApparatus] + (alpha-D-mannosyl)5-beta-D-mannosyl-diacetylchitobiosyl-L-asparagine (protein)_C52H87N2O40X [GolgiApparatus] + (alpha-D-mannosyl)5-beta-D-mannosyl-diacetylchitobiosyl-L-asparagine (protein)_C52H87N2O40X [GolgiApparatus] + (alpha-D-mannosyl)7-beta-D-mannosyl-diacetylchitobiosyl-L-asparagine, isoform C (protein)_C64H107N2O50X [GolgiApparatus] + 13 H2O_H2O [GolgiApparatus] + (alpha-D-mannosyl)6-beta-D-mannosyl-diacetylchitobiosyl-L-asparagine (protein)_C58H97N2O45X [GolgiApparatus] + (alpha-D-mannosyl)6-beta-D-mannosyl-diacetylchitobiosyl-L-asparagine (protein)_C58H97N2O45X [GolgiApparatus] + 2 Ferricytochrome c_C42H54FeN8O6S2 [mitochondria] + (alpha-D-mannosyl)7-beta-D-mannosyl-diacetylchitobiosyl-L-asparagine, isoform A (protein)_C64H107N2O50X [GolgiApparatus] + 2 (alpha-D-mannosyl)6-beta-D-mannosyl-diacetylchitobiosyl-L-asparagine (protein)_C58H97N2O45X [GolgiApparatus] + Sulfite_O3S [cytosol] + 2 (alpha-D-mannosyl)8-beta-D-mannosyl-diacetylchitobiosyl-L-asparagine (protein)_C70H117N2O55X [GolgiApparatus] + (alpha-D-mannosyl)5-beta-D-mannosyl-diacetylchitobiosyl-L-asparagine (protein)_C52H87N2O40X [GolgiApparatus] + H2O_H2O [cytosol] => 3 (alpha-D-mannosyl)4-beta-D-mannosyl-diacetylchitobiosyl-L-asparagine (protein)_C46H77N2O35X [GolgiApparatus] + 2 Ferrocytochrome C_C42H54FeN8O6S2 [mitochondria] + (alpha-D-mannosyl)5-beta-D-mannosyl-diacetylchitobiosyl-L-asparagine (protein)_C52H87N2O40X [GolgiApparatus] + (alpha-D-mannosyl)5-beta-D-mannosyl-diacetylchitobiosyl-L-asparagine (protein)_C52H87N2O40X [GolgiApparatus] + (alpha-D-mannosyl)7-beta-D-mannosyl-diacetylchitobiosyl-L-asparagine, isoform C (protein)_C64H107N2O50X [GolgiApparatus] + (alpha-D-mannosyl)6-beta-D-mannosyl-diacetylchitobiosyl-L-asparagine (protein)_C58H97N2O45X [GolgiApparatus] + 2 (alpha-D-mannosyl)6-beta-D-mannosyl-diacetylchitobiosyl-L-asparagine (protein)_C58H97N2O45X [GolgiApparatus] + Sulfate_O4S [cytosol] + (alpha-D-mannosyl)7-beta-D-mannosyl-diacetylchitobiosyl-L-asparagine, isoform A (protein)_C64H107N2O50X [GolgiApparatus] + (alpha-D-mannosyl)6-beta-D-mannosyl-diacetylchitobiosyl-L-asparagine (protein)_C58H97N2O45X [GolgiApparatus] + 13 D-Mannose_C6H12O6 [GolgiApparatus] + 2 (alpha-D-mannosyl)5-beta-D-mannosyl-diacetylchitobiosyl-L-asparagine (protein)_C52H87N2O40X [GolgiApparatus] + 2 H+_H [cytosol]

192. ISO_252
   5alpha-Dihydrotestosterone glucuronide_C25H38O8 [cytosol] + 5 ATP_C10H12N5O13P3 [cytosol] + Etiocholan-3alpha-ol-17-one 3-glucuronide_C25H38O8 [cytosol] + testosterone glucuronide_C25H36O8 [cytosol] + 16-Glucuronide-estriol [cytosol] + androsterone glucuronide_C25H38O8 [cytosol] + 5 H2O_H2O [cytosol] => 16-Glucuronide-estriol [extraorganism] + 5alpha-Dihydrotestosterone glucuronide_C25H38O8 [extraorganism] + Etiocholan-3alpha-ol-17-one 3-glucuronide_C25H38O8 [extraorganism] + 5 Phosphate_HO4P [cytosol] + testosterone glucuronide_C25H36O8 [extraorganism] + 5 ADP_C10H12N5O10P2 [cytosol] + androsterone glucuronide_C25H38O8 [extraorganism] + 5 H+_H [cytosol]

193. ISO_848, EC 3.2.1.45
   glucocerebroside (homo sapiens)_C24H46NO7FULLRCO [cytosol] + H2O_H2O [lysosome] + H2O_H2O [cytosol] + glucocerebroside (homo sapiens)_C24H46NO7FULLRCO [lysosome] => ceramide (homo sapiens)_C18H36NO2FULLRCO [lysosome] + D-Glucose_C6H12O6 [lysosome] + ceramide (homo sapiens)_C18H36NO2FULLRCO [cytosol] + D-Glucose_C6H12O6 [cytosol]

194. ISO_361
   2 glucocerebroside (homo sapiens)_C24H46NO7FULLRCO [cytosol] + 2 ceramide (homo sapiens)_C18H36NO2FULLRCO [cytosol] <=> ceramide (homo sapiens)_C18H36NO2FULLRCO [endoplasmicReticulum] + glucocerebroside (homo sapiens)_C24H46NO7FULLRCO [GolgiApparatus] + ceramide (homo sapiens)_C18H36NO2FULLRCO [GolgiApparatus] + glucocerebroside (homo sapiens)_C24H46NO7FULLRCO [endoplasmicReticulum]

195. ISO_294, EC 5.3.99.2
   Prostaglandin H2_C20H31O5 [endoplasmicReticulum] + Prostaglandin H2_C20H31O5 [cytosol] <=> Prostaglandin D2_C20H31O5 [endoplasmicReticulum] + Prostaglandin D2_C20H31O5 [cytosol]

196. ISO_260
   L-Lactate_C3H5O3 [cytosol] => L-Lactate_C3H5O3 [mitochondria]

197. Urea transport via facilitate diffusion
   Urea_CH4N2O [extraorganism] <=> Urea_CH4N2O [cytosol]

198. ISO_623
   4 Bicarbonate_CHO3 [cytosol] + Oxalate_C2O4 [extraorganism] + Sulfate_O4S [extraorganism] => Oxalate_C2O4 [cytosol] + Sulfate_O4S [cytosol] + 4 Bicarbonate_CHO3 [extraorganism]

199. Arginine/Lysine exchanger (Arg in)
   L-Lysine_C6H15N2O2 [cytosol] + L-Arginine_C6H15N4O2 [extraorganism] => L-Lysine_C6H15N2O2 [extraorganism] + L-Arginine_C6H15N4O2 [cytosol]

200. ISO_471, EC 2.7.1.33
   (R)-Pantothenate_C9H16NO5 [cytosol] + ATP_C10H12N5O13P3 [cytosol] + (R)-Pantothenate_C9H16NO5 [mitochondria] + ATP_C10H12N5O13P3 [mitochondria] => D-4'-Phosphopantothenate_C9H15NO8P [mitochondria] + ADP_C10H12N5O10P2 [mitochondria] + ADP_C10H12N5O10P2 [cytosol] + D-4'-Phosphopantothenate_C9H15NO8P [cytosol] + H+_H [mitochondria] + H+_H [cytosol]

201. ISO_151, EC 5.1.99.4
   3alpha,7alpha,12alpha-Trihydroxy-5beta-cholestanoyl-CoA [peroxisome] + O2_O2 [endoplasmicReticulum] + O2_O2 [peroxisome] + 3alpha,7alpha-Dihydroxy-5beta-cholestanoyl-CoA [endoplasmicReticulum] + 3alpha,7alpha-Dihydroxy-5beta-cholestanoyl-CoA [peroxisome] + 3alpha,7alpha,12alpha-Trihydroxy-5beta-cholestanoyl-CoA [endoplasmicReticulum] => H2O_H2O [peroxisome] + 3alpha,7alpha-Dihydroxy-5beta-cholest-24-enoyl-CoA [endoplasmicReticulum] + 3alpha,7alpha-Dihydroxy-5beta-cholest-24-enoyl-CoA [peroxisome] + H2O_H2O [endoplasmicReticulum] + 3alpha,7alpha,12alpha-Trihydroxy-5beta-cholestanoyl-CoA(S) [peroxisome] + 3alpha,7alpha,12alpha-Trihydroxy-5beta-cholestanoyl-CoA(S) [endoplasmicReticulum]

202. ISO_631
   L-Thyroxine_C15H11I4NO4 [extraorganism] + Triiodothyronine_C15H12I3NO4 [extraorganism] <=> L-Thyroxine_C15H11I4NO4 [cytosol] + Triiodothyronine_C15H12I3NO4 [cytosol]

203. ISO_823
   Thiamin triphosphate_C12H16N4O10P3S [cytosol] + 3 hydroxide ion_HO [extraorganism] => Thiamin triphosphate_C12H16N4O10P3S [extraorganism] + 3 hydroxide ion_HO [cytosol]

204. ISO_564, EC 2.7.1.30
   ATP_C10H12N5O13P3 [cytosol] + Glycerol_C3H8O3 [mitochondria] + ATP_C10H12N5O13P3 [mitochondria] + Glycerol_C3H8O3 [cytosol] => Glycerol 3-phosphate_C3H7O6P [mitochondria] + ADP_C10H12N5O10P2 [mitochondria] + ADP_C10H12N5O10P2 [cytosol] + Glycerol 3-phosphate_C3H7O6P [cytosol] + H+_H [cytosol] + H+_H [mitochondria]

205. ISO_430, EC 2.3.1.15
   Glycerol 3-phosphate_C3H7O6P [mitochondria] + Glycerol 3-phosphate_C3H7O6P [cytosol] + R total Coenzyme A_CO2FULLRC21H31N7O15P3S [mitochondria] + R total Coenzyme A_CO2FULLRC21H31N7O15P3S [cytosol] => lysophosphatidic acid (homo sapiens)_C3H6O5PFULLRCO2 [cytosol] + Coenzyme A_C21H32N7O16P3S [cytosol] + Coenzyme A_C21H32N7O16P3S [mitochondria] + lysophosphatidic acid (homo sapiens)_C3H6O5PFULLRCO2 [mitochondria]

206. glycerol-3-phosphate dehydrogenase (FAD), mitochondrial, EC 1.1.99.5
   Glycerol 3-phosphate_C3H7O6P [cytosol] + Flavin adenine dinucleotide oxidized_C27H31N9O15P2 [mitochondria] => Flavin adenine dinucleotide reduced_C27H33N9O15P2 [mitochondria] + Dihydroxyacetone phosphate_C3H5O6P [cytosol]

207. ISO_401, EC 2.3.1.42
   Dihydroxyacetone phosphate_C3H5O6P [cytosol] + R total Coenzyme A_CO2FULLRC21H31N7O15P3S [cytosol] + R total Coenzyme A_CO2FULLRC21H31N7O15P3S [peroxisome] + Dihydroxyacetone phosphate_C3H5O6P [peroxisome] => Coenzyme A_C21H32N7O16P3S [cytosol] + Coenzyme A_C21H32N7O16P3S [peroxisome] + acyl-dihydroxyacetone phosphate_C3H4O6PFULLRCO [cytosol] + acyl-dihydroxyacetone phosphate_C3H4O6PFULLRCO [peroxisome]

208. L-cysteine/glycine exchanger
   L-Cysteine_C3H7NO2S [cytosol] + Glycine_C2H5NO2 [extraorganism] => Glycine_C2H5NO2 [cytosol] + L-Cysteine_C3H7NO2S [extraorganism]

209. gamma-glutamylcyclotransferase, EC 2.3.2.4
   5-L-Glutamyl-L-alanine [extraorganism] => 5-Oxoproline [cytosol] + L-Alanine_C3H7NO2 [cytosol]

210. ISO_341, EC 2.7.7.43
   CTP_C9H12N3O14P3 [nucleus] + N-Acetylneuraminate_C11H18NO9 [cytosol] + N-Acetylneuraminate_C11H18NO9 [nucleus] + CTP_C9H12N3O14P3 [cytosol] => CMP-N-acetylneuraminate_C20H29N4O16P [cytosol] + Diphosphate_HO7P2 [nucleus] + CMP-N-acetylneuraminate_C20H29N4O16P [nucleus] + Diphosphate_HO7P2 [cytosol]

211. CMP-Sia Golgi transport via CMP antiport
   CMP-N-acetylneuraminate_C20H29N4O16P [cytosol] + CMP_C9H12N3O8P [GolgiApparatus] <=> CMP_C9H12N3O8P [cytosol] + CMP-N-acetylneuraminate_C20H29N4O16P [GolgiApparatus]

212. ISO_527, EC 2.7.1.137
   phosphatidylinositol (homo sapiens)_C9H16O9PFULLRCO2FULLR2CO2 [cytosol] + 1-Phosphatidyl-1D-myo-inositol 4-phosphate (Homo sapiens)_C9H15O12P2FULLRCO2FULLR2CO2 [cytosol] + 1-Phosphatidyl-1D-myo-inositol 5-phosphate (Homo sapiens)_C9H15O12P2FULLRCO2FULLR2CO2 [cytosol] + phosphatidylinositol (homo sapiens)_C9H16O9PFULLRCO2FULLR2CO2 [endoplasmicReticulum] + 1-Phosphatidyl-1D-myo-inositol 5-phosphate (Homo sapiens)_C9H15O12P2FULLRCO2FULLR2CO2 [endoplasmicReticulum] + 3 ATP_C10H12N5O13P3 [cytosol] + 1-Phosphatidyl-1D-myo-inositol 4-phosphate (Homo sapiens)_C9H15O12P2FULLRCO2FULLR2CO2 [endoplasmicReticulum] + 3 ATP_C10H12N5O13P3 [endoplasmicReticulum] => phosphatidylinositol-3,4-bisphosphate (Homo sapiens)_C9H14O15P3FULLRCO2FULLR2CO2 [cytosol] + 3 ADP_C10H12N5O10P2 [cytosol] + phosphatidylinositol-3,5-bisphosphate (Homo sapiens)_C9H14O15P3FULLRCO2FULLR2CO2 [endoplasmicReticulum] + 3 ADP_C10H12N5O10P2 [endoplasmicReticulum] + 1-Phosphatidyl-1D-myo-inositol 3-phosphate (Homo sapiens)_C9H15O12P2FULLRCO2FULLR2CO2 [cytosol] + phosphatidylinositol-3,5-bisphosphate (Homo sapiens)_C9H14O15P3FULLRCO2FULLR2CO2 [cytosol] + phosphatidylinositol-3,4-bisphosphate (Homo sapiens)_C9H14O15P3FULLRCO2FULLR2CO2 [endoplasmicReticulum] + 1-Phosphatidyl-1D-myo-inositol 3-phosphate (Homo sapiens)_C9H15O12P2FULLRCO2FULLR2CO2 [endoplasmicReticulum] + 3 H+_H [endoplasmicReticulum] + 3 H+_H [cytosol]

213. dihydoorotic acid dehydrogenase (quinone10)
   (S)-Dihydroorotate_C5H5N2O4 [cytosol] + Ubiquinone-10_C59H90O4 [mitochondria] => Ubiquinol-10_C59H92O4 [mitochondria] + Orotate_C5H3N2O4 [cytosol]

214. _3'-Phosphoadenylyl sufate Golgi transport
   3'-Phosphoadenylyl sulfate_C10H11N5O13P2S [cytosol] <=> 3'-Phosphoadenylyl sulfate_C10H11N5O13P2S [GolgiApparatus]

215. ISO_661, EC 2.5.1.17
   Cob(II)alamin_C62H92CoN13O14P [cytosol] => Cob(II)alamin_C62H92CoN13O14P [mitochondria]

216. ISO_581, EC 1.1.1.42
   Nicotinamide adenine dinucleotide phosphate_C21H25N7O17P3 [peroxisome] + Nicotinamide adenine dinucleotide phosphate_C21H25N7O17P3 [cytosol] + Isocitrate_C6H5O7 [peroxisome] + Isocitrate_C6H5O7 [cytosol] => 2-Oxoglutarate [cytosol] + CO2_CO2 [peroxisome] + 2-Oxoglutarate [peroxisome] + CO2_CO2 [cytosol] + Nicotinamide adenine dinucleotide phosphate - reduced_C21H26N7O17P3 [peroxisome] + Nicotinamide adenine dinucleotide phosphate - reduced_C21H26N7O17P3 [cytosol]

217. UDP-Glc Golgi transport via CMP antiport
   UDPglucose_C15H22N2O17P2 [cytosol] + UMP_C9H11N2O9P [GolgiApparatus] <=> UMP_C9H11N2O9P [cytosol] + UDPglucose_C15H22N2O17P2 [GolgiApparatus]

218. ISO_502
   UDPglucose_C15H22N2O17P2 [cytosol] + UDP-N-acetyl-D-glucosamine_C17H25N3O17P2 [cytosol] + 2 UMP_C9H11N2O9P [GolgiApparatus] <=> 2 UMP_C9H11N2O9P [cytosol] + UDP-N-acetyl-D-glucosamine_C17H25N3O17P2 [GolgiApparatus] + UDPglucose_C15H22N2O17P2 [GolgiApparatus]

219. ISO_567, EC 2.4.1.144
   10-formyltetrahydrofolate-[Glu](7) [extraorganism] + 10-formyltetrahydrofolate-[Glu](6) [extraorganism] + ((N-acetyl-D-glucosaminyl)2-(alpha-D-mannosyl)2-beta-D-mannosyl-diacetylchitobiosyl)-L-asparagine (protein)_C50H83N4O35X [GolgiApparatus] + heptaglutamyl folate (DHF)_C49H55N13O24 [lysosome] + 10-formyltetrahydrofolate-[Glu](5) [extraorganism] + hexaglutamyl folate (THF)_C44H51N12O21 [extraorganism] + UDP-N-acetyl-D-glucosamine_C17H25N3O17P2 [GolgiApparatus] + pentaglutamyl folate (DHF)_C39H43N11O18 [extraorganism] + 10-formyltetrahydrofolate-[Glu](6) [lysosome] + pentaglutamyl folate (DHF)_C39H43N11O18 [lysosome] + pentaglutamyl folate (THF)_C39H45N11O18 [lysosome] + 18 H2O_H2O [extraorganism] + 10-formyltetrahydrofolate-[Glu](5) [lysosome] + haxglutamyl folate (DHF)_C44H49N12O21 [extraorganism] + 18 H2O_H2O [lysosome] + heptaglutamyl folate (THF)_C49H57N13O24 [lysosome] + haxglutamyl folate (DHF)_C44H49N12O21 [lysosome] + pentaglutamyl folate (THF)_C39H45N11O18 [extraorganism] + heptaglutamyl folate (THF)_C49H57N13O24 [extraorganism] + hexaglutamyl folate (THF)_C44H51N12O21 [lysosome] + 10-formyltetrahydrofolate-[Glu](7) [lysosome] + heptaglutamyl folate (DHF)_C49H55N13O24 [extraorganism] => 10-formyltetrahydrofolate-[Glu](6) [extraorganism] + 10-Formyltetrahydrofolate [lysosome] + 10-formyltetrahydrofolate-[Glu](5) [extraorganism] + 18 L-Glutamate_C5H8NO4 [lysosome] + hexaglutamyl folate (THF)_C44H51N12O21 [extraorganism] + UDP_C9H11N2O12P2 [GolgiApparatus] + N-Acetyl-beta-D-glucosaminyl-1,2-alpha-D-mannosyl-1,3-(N-acetyl-beta-D-glucosaminyl-1,2-alpha-D-mannosyl-1,6)-(N-acetyl-beta-D-glucosaminyl-1,4)-beta-D-mannosyl-1,4-N-acetyl-beta-D-glucosaminyl-R_C58H96N5O40X [GolgiApparatus] + H+_H [GolgiApparatus] + pentaglutamyl folate (DHF)_C39H43N11O18 [extraorganism] + 10-formyltetrahydrofolate-[Glu](6) [lysosome] + pentaglutamyl folate (DHF)_C39H43N11O18 [lysosome] + pentaglutamyl folate (THF)_C39H45N11O18 [lysosome] + 7,8-Dihydrofolate [extraorganism] + 10-formyltetrahydrofolate-[Glu](5) [lysosome] + haxglutamyl folate (DHF)_C44H49N12O21 [extraorganism] + haxglutamyl folate (DHF)_C44H49N12O21 [lysosome] + pentaglutamyl folate (THF)_C39H45N11O18 [extraorganism] + 5,6,7,8-Tetrahydrofolate [lysosome] + 18 L-Glutamate_C5H8NO4 [extraorganism] + hexaglutamyl folate (THF)_C44H51N12O21 [lysosome] + 5,6,7,8-Tetrahydrofolate [extraorganism] + 10-Formyltetrahydrofolate [extraorganism] + 7,8-Dihydrofolate [lysosome]

220. ISO_667, EC 2.5.1.10, 2.4.1.155, 2.5.1.29, 2.5.1.1
   Geranyl diphosphate_C10H17O7P2 [cytosol] + Farnesyl diphosphate_C15H25O7P2 [cytosol] + UDP-N-acetyl-D-glucosamine_C17H25N3O17P2 [GolgiApparatus] + Dimethylallyl diphosphate_C5H9O7P2 [cytosol] + ((N-acetyl-D-glucosaminyl)3-(alpha-D-mannosyl)2-beta-D-mannosyl-diacetylchitobiosyl)-L-asparagine (protein)_C58H96N5O40X [GolgiApparatus] + 3 Isopentenyl diphosphate_C5H9O7P2 [cytosol] => Geranyl diphosphate_C10H17O7P2 [cytosol] + Farnesyl diphosphate_C15H25O7P2 [cytosol] + UDP_C9H11N2O12P2 [GolgiApparatus] + ((N-acetyl-D-glucosaminyl)4-(alpha-D-mannosyl)2-beta-D-mannosyl-diacetylchitobiosyl)-L-asparagine (protein)_C66H109N6O45X [GolgiApparatus] + H+_H [GolgiApparatus] + Geranylgeranyl diphosphate_C20H33O7P2 [cytosol] + 3 Diphosphate_HO7P2 [cytosol]

221. ISO_935
   UDPglucose_C15H22N2O17P2 [cytosol] + UDP-D-xylose_C14H20N2O16P2 [cytosol] + 2 UMP_C9H11N2O9P [GolgiApparatus] <=> UDP-D-xylose_C14H20N2O16P2 [GolgiApparatus] + 2 UMP_C9H11N2O9P [cytosol] + UDPglucose_C15H22N2O17P2 [GolgiApparatus]

222. ISO_240
   UDPgalactose_C15H22N2O17P2 [cytosol] + 2 UMP_C9H11N2O9P [GolgiApparatus] + UDP-N-acetyl-D-galactosamine_C17H25N3O17P2 [cytosol] <=> 2 UMP_C9H11N2O9P [cytosol] + UDP-N-acetyl-D-galactosamine_C17H25N3O17P2 [GolgiApparatus] + UDPgalactose_C15H22N2O17P2 [GolgiApparatus]

223. ISO_482
   UDPgalactose_C15H22N2O17P2 [cytosol] + galactosyl glucosyl ceramide_C30H56NO12FULLRCO [GolgiApparatus] + galactosyl glucosyl ceramide_C30H56NO12FULLRCO [cytosol] + UDPgalactose_C15H22N2O17P2 [GolgiApparatus] => trihexosyl ceramide (homo sapiens)_C36H66NO17FULLRCO [cytosol] + UDP_C9H11N2O12P2 [GolgiApparatus] + H+_H [GolgiApparatus] + trihexosyl ceramide (homo sapiens)_C36H66NO17FULLRCO [GolgiApparatus] + UDP_C9H11N2O12P2 [cytosol] + H+_H [cytosol]

224. ISO_397
   UMP_C9H11N2O9P [cytosol] + UMP_C9H11N2O9P [endoplasmicReticulum] + UDP-D-glucuronate_C15H19N2O18P2 [endoplasmicReticulum] + UDP-N-acetyl-D-galactosamine_C17H25N3O17P2 [cytosol] <=> UMP_C9H11N2O9P [cytosol] + UMP_C9H11N2O9P [endoplasmicReticulum] + UDP-N-acetyl-D-galactosamine_C17H25N3O17P2 [endoplasmicReticulum] + UDP-D-glucuronate_C15H19N2O18P2 [cytosol]

225. ISO_247, EC 2.4.1.212
   hyaluronan biosynthesis, precursor 1_C14H20NO11 [extraorganism] + 2 UDP-N-acetyl-D-glucosamine_C17H25N3O17P2 [cytosol] + 2 UDP-D-glucuronate_C15H19N2O18P2 [cytosol] => hyaluronan biosynthesis, precursor 1_C14H20NO11 [extraorganism] + hyaluronan_C28H40N2O22 [extraorganism] + 4 UDP_C9H11N2O12P2 [cytosol] + 4 H+_H [cytosol]

226. _5-Methyltetrahydrofolate transport via receptor binding and protolysis
   5-Methyltetrahydrofolate [extraorganism] <=> 5-Methyltetrahydrofolate [cytosol]

227. ISO_827
   Thymidine_C10H14N2O5 [extraorganism] => Thymidine_C10H14N2O5 [cytosol]

228. heme transport
   Protoheme_C34H30FeN4O4 [extraorganism] => Protoheme_C34H30FeN4O4 [cytosol]

229. ISO_248
   sphingomyelin (homo sapiens)_C23H48N2O5PFULLRCO [GolgiApparatus] + sphingomyelin (homo sapiens)_C23H48N2O5PFULLRCO [lysosome] + H2O_H2O [GolgiApparatus] + H2O_H2O [lysosome] => H+_H [GolgiApparatus] + H+_H [lysosome] + ceramide (homo sapiens)_C18H36NO2FULLRCO [lysosome] + Choline phosphate_C5H13NO4P [GolgiApparatus] + Choline phosphate_C5H13NO4P [lysosome] + ceramide (homo sapiens)_C18H36NO2FULLRCO [GolgiApparatus]

230. ISO_408, EC 4.1.3.4
   Hydroxymethylglutaryl-CoA_C27H39N7O20P3S [mitochondria] + Hydroxymethylglutaryl-CoA_C27H39N7O20P3S [peroxisome] => Acetoacetate_C4H5O3 [mitochondria] + Acetyl-CoA_C23H34N7O17P3S [mitochondria] + Acetoacetate_C4H5O3 [peroxisome] + Acetyl-CoA_C23H34N7O17P3S [peroxisome]

231. ISO_7, EC 3.2.2.5, 3.2.2.6
   Nicotinamide adenine dinucleotide phosphate_C21H25N7O17P3 [extraorganism] + 2 H2O_H2O [extraorganism] + ADPribose_C15H21N5O14P2 [extraorganism] + Nicotinamide adenine dinucleotide_C21H26N7O14P2 [extraorganism] => ADPribose_C15H21N5O14P2 [cytosol] + 2 H+_H [extraorganism] + ADPribose_C15H21N5O14P2 [extraorganism] + 2 Nicotinamide_C6H6N2O [extraorganism] + ADPribose 2'-phosphate_C15H20N5O17P3 [extraorganism]

Subsystem: Transport reactions